AGORA2 Enterococcus faecium E1321: Drug metabolism
Organism: Enterococcus faecium E1321
4 reactions and 2 genes.

reaction | equation | compartment | EC | gene rule | PMID
CAP_NR: Chloramphenicol Microbiota nitroreduction | Chloramphenicol + H+ + NADPH <=> H2O + NADP+ + Nitrosochloramphenicol | cytosol | - | 1138930.3.1957.peg | -
CZP_NR: Clonazepam Microbiota nitroreduction | Clonazepam + 3 H+ + 3 NADPH <=> 7-Aminoclonazepam + 2 H2O + 3 NADP+ | cytosol | - | 1138930.3.1957.peg | -
DFDCYTDD: Cytidine Deaminase (Gemcitabine) | Gemcitabine + H2O + H+ => 2,2-Difluorodeoxyuridine + Ammonium | cytosol | - | 1138930.3.1466.peg | -
NZP_NR: Nitrazepam Microbiota nitroreduction | 3 H+ + 3 NADPH + Nitrazepam, Benzalin, Neozepam <=> 7-Amino Nitrozepam + 2 H2O + 3 NADP+ | cytosol | - | 1138930.3.1957.peg | -

Genes: 1138930.3.1957.peg, 1138930.3.1466.peg